Chlorocyclohexane and chlorobenzene degradation in an organism or community that the file does not name
Subsystem of 1496.4688.PATRIC.KEGGprot.bhi (csbl/cdifficile_diet_interactions), a genome-scale metabolic model of an organism or community that the file does not name. It holds 7 reactions and 4 genes.
The model file names no subsystems; reactions are grouped by the subsystem or pathway that their identifiers have in BiGG, VMH, KEGG or MetaCyc, so a group may be only a fragment of its pathway.
The model names genes by KEGG entries, such as mgy:MGMSRv2__3679. These are probably homologs, not this organism's own genes.

1. 4-carboxymethylenebut-2-en-4-olide lactonohydrolase (rxn38509_c), EC 3.1.1.45
   trans-4-Carboxymethylenebut-2-en-4-olide + H2O <-> Maleylacetate + H+  (cytosol)
   Genes: mgy:MGMSRv2__3679 or pla:Plav_2252

2. 4-Carboxymethylenebut-2-en-4-olide lactonohydrolase (rxn38059_c), EC 3.1.1.45
   4-Carboxymethylenebut-2-en-4-olide + H2O <-> H+ + Maleylacetate  (cytosol)
   Genes: mgy:MGMSRv2__3679 or pla:Plav_2252

3. 4-carboxymethylenebut-2-en-4-olide lactonohydrolase (rxn04650_c), EC 3.1.1.45
   2,5-Dichloro-carboxymethylenebut-2-en-4-olide + H2O -> 2,5-Dichloro-4-oxohex-2-enedioate + H+  (cytosol)
   Genes: mgy:MGMSRv2__3679 or pla:Plav_2252

4. 2,3,5-trichlorodienelactone lactonohydrolase (rxn15998_c), EC 3.1.1.45
   2,3,5-Trichlorodienelactone + H2O -> 2,3,5-Trichloromaleylacetate + H+  (cytosol)
   Genes: mgy:MGMSRv2__3679 or pla:Plav_2252

5. rxn03691 (rxn03691_c), EC 5.5.1.1
   3-Chloro-cis,cis-muconate + H+ <-> Cl- + Protoanemonin + CO2  (cytosol)
   Genes: bkw:BkAM31D_16425

6. Chloroacetic acid halidohydrolase (rxn03599_c), EC 3.8.1.2, 3.8.1.3
   H2O + Chloroacetic acid <-> H+ + Cl- + Glycolate  (cytosol)
   Genes: cdf:CD630_17350

7. Protoanemonin lactonohydrolase (rxn03800_c), EC 3.1.1.45
   Protoanemonin + H2O <-> cis-Acetylacrylate + H+  (cytosol)
   Genes: mgy:MGMSRv2__3679 or pla:Plav_2252

Genes: mgy:MGMSRv2__3679, pla:Plav_2252, bkw:BkAM31D_16425, cdf:CD630_17350